One subsystem of AGORA2 Exiguobacterium nov ERR2221364, a genome-scale metabolic model of Exiguobacterium nov ERR2221364, version 2.01: 3 reactions and 4 genes.

1. Glyoxylate Oxidase
   glyoxylate + Water + Nicotinamide adenine dinucleotide => 2 proton + Nicotinamide adenine dinucleotide - reduced + oxalate(2-)  (cytosol)
   Genes: ERR2221364.contigs.RAST.CDS.2532 or ERR2221364.contigs.RAST.CDS.3314 or ERR2221364.contigs.RAST.CDS.855

2. tartronate semialdehyde reductase irreversible
   2-Hydroxy-3-oxopropanoate + proton + Nicotinamide adenine dinucleotide - reduced => D-glycerate + Nicotinamide adenine dinucleotide  (cytosol)
   Genes: ERR2221364.contigs.RAST.CDS.2206

3. tartronate semialdehyde reductase, NADP, EC 1.1.1.60
   2-Hydroxy-3-oxopropanoate + proton + Nicotinamide adenine dinucleotide phosphate - reduced <=> D-glycerate + Nicotinamide adenine dinucleotide phosphate  (cytosol)
   Genes: ERR2221364.contigs.RAST.CDS.2206

Subsystem: Glyoxylate and dicarboxylate metabolism